Fatty acid biosynthesis in Enterococcus faecalis
Subsystem of Enterococcus_faecalis (RamanLab/Metabolic-Modelling-of-the-ISS-Microbiome), a genome-scale metabolic model of Enterococcus faecalis. It holds 22 reactions and 9 genes.
The model file names no subsystems; reactions are grouped by the subsystem or pathway that their identifiers have in BiGG, VMH, KEGG or MetaCyc, so a group may be only a fragment of its pathway.

1. biotin-carboxyl-carrier-protein:carbon-dioxide ligase (ADP-forming), EC 6.3.4.14
   ATP + H2CO3 + Holo-[carboxylase] <-> ADP + Phosphate + H+ + Carboxybiotin-carboxyl-carrier protein  (cytosol)
   Genes: EA94_RS07630 and EA94_RS07640 and EA94_RS12790
   Rhea 13504; KEGG R04385; MetaNetX MNXR96330

2. Dodecanoyl-[acyl-carrier protein]:malonyl-CoA C-acyltransferase(decarboxylating, oxoacyl- and enoyl-reducing), EC 2.3.1.86, 1.3.1.9
   NADH + 2 H+ + (2E)-Dodecenoyl-[acp] -> NAD + Dodecanoyl-ACP  (cytosol)
   Genes: EA94_RS07885
   KEGG R04724; MetaNetX MNXR109080

3. dodecanoyl-[acyl-carrier-protein]:malonyl-[acyl-carrier-protein] C-acyltransferase (decarboxylating), EC 2.3.1.86, 2.3.1.180, 2.3.1.179, 2.3.1.85, 2.3.1.41
   Dodecanoyl-ACP + Malonyl-acyl-carrierprotein- -> CO2 + 3-oxotetradecanoyl-acp + ACP  (cytosol)
   Genes: EA94_RS07890 and EA94_RS07670 and EA94_RS07645
   KEGG R04726; MetaNetX MNXR109082

4. [Acyl-carrier-protein] acetyltransferase
   CoA + H+ + hexadecanoyl-acp <-> Palmitoyl-CoA + ACP  (cytosol)
   Genes: EA94_RS07655
   KEGG R10700; MetaNetX MNXR114020

5. Malonyl-CoA:[acyl-carrier-protein] S-malonyltransferase, EC 2.3.1.39, 2.3.1.86, 2.3.1.85
   H+ + Malonyl-CoA + ACP <-> CoA + Malonyl-acyl-carrierprotein-  (cytosol)
   Genes: EA94_RS07655
   Rhea 41795; KEGG R01626; MetaNetX MNXR101421

6. butyryl-[acyl-carrier protein]:malonyl-[acyl-carrier-protein] C-acyltransferase (decarboxylating), EC 2.3.1.86, 2.3.1.180, 2.3.1.179, 2.3.1.85, 2.3.1.41
   Butyryl-ACP + Malonyl-acyl-carrierprotein- -> CO2 + 3-Oxohexanoyl-[acp] + ACP  (cytosol)
   Genes: EA94_RS07890 and EA94_RS07670 and EA94_RS07645
   Rhea 42251; KEGG R04952; MetaNetX MNXR109245

7. acetyl-CoA:[acyl-carrier-protein] S-acetyltransferase, EC 2.3.1.86, 2.3.1.180, 2.3.1.179, 2.3.1.85, 2.3.1.38
   Acetyl-CoA + ACP <-> CoA + Acetyl-ACP  (cytosol)
   Genes: EA94_RS07890 and EA94_RS07670 and EA94_RS07645
   KEGG R01624; MetaNetX MNXR95376

8. Acyl-[acyl-carrier-protein]:malonyl-[acyl-carrier-protein] C-acyltransferase (decarboxylating), EC 2.3.1.86, 2.3.1.180, 2.3.1.179, 2.3.1.85, 2.3.1.41
   Malonyl-acyl-carrierprotein- + Acetyl-ACP -> CO2 + Acetoacetyl-ACP + ACP  (cytosol)
   Genes: EA94_RS07890 and EA94_RS07670 and EA94_RS07645
   KEGG R04355; MetaNetX MNXR100912

9. Dodecanoyl-[acyl-carrier-protein] hydrolase, EC 3.1.2.21, 3.1.2.14
   ACP + ddca + H+ -> H2O + Dodecanoyl-ACP  (cytosol)
   Rhea 30120, 30122; KEGG R04014; MetaNetX MNXR108591

10. hexanoyl-[acyl-carrier protein]:malonyl-[acyl-carrier-protein] C-acyltransferase (decarboxylating), EC 2.3.1.86, 2.3.1.180, 2.3.1.179, 2.3.1.85, 2.3.1.41
   H+ + Hexanoyl-ACP + Malonyl-acyl-carrierprotein- -> CO2 + 3-oxooctanoyl-acp + ACP  (cytosol)
   Genes: EA94_RS07890 and EA94_RS07670 and EA94_RS07645
   KEGG R04957; MetaNetX MNXR109248

11. Decanoyl-[acyl-carrier protein]:malonyl-[acyl-carrier-protein] C-acyltransferase (decarboxylating), EC 2.3.1.86, 2.3.1.180, 2.3.1.179, 2.3.1.85, 2.3.1.41
   Decanoyl-ACP + Malonyl-acyl-carrierprotein- -> CO2 + 3-oxododecanoyl-acp + ACP  (cytosol)
   Genes: EA94_RS07890 and EA94_RS07670 and EA94_RS07645
   KEGG R04963; MetaNetX MNXR109254

12. Tetradecanoyl-[acyl-carrier protein]:malonyl-[acyl-carrier-protein] C-acyltransferase (decarboxylating), EC 2.3.1.86, 2.3.1.180, 2.3.1.179, 2.3.1.85, 2.3.1.41
   Myristoyl-ACP + Malonyl-acyl-carrierprotein- -> CO2 + 3-oxohexadecanoyl-acp + ACP  (cytosol)
   Genes: EA94_RS07890 and EA94_RS07670 and EA94_RS07645
   KEGG R04968; MetaNetX MNXR109257

13. Octanoyl-[acyl-carrier protein]:malonyl-[acyl-carrier-protein] C-acyltransferase (decarboxylating), EC 2.3.1.86, 2.3.1.180, 2.3.1.179, 2.3.1.85, 2.3.1.41
   Octanoyl-ACP + Malonyl-acyl-carrierprotein- -> CO2 + 3-oxodecanoyl-acp + ACP  (cytosol)
   Genes: EA94_RS07890 and EA94_RS07670 and EA94_RS07645
   KEGG R04960; MetaNetX MNXR109251

14. Decanoyl-[acyl-carrier protein]:malonyl-CoA C-acyltransferase(decarboxylating, oxoacyl- and enoyl-reducing), EC 2.3.1.86, 1.3.1.9
   NADH + 2 H+ + (2E)-Decenoyl-[acp] -> NAD + Decanoyl-ACP  (cytosol)
   Genes: EA94_RS07885
   KEGG R04961; MetaNetX MNXR109252

15. Butyryl-[acyl-carrier protein]:malonyl-CoA C-acyltransferase(decarboxylating, oxoacyl- and enoyl-reducing), EC 2.3.1.86, 1.3.1.9
   NADH + 2 H+ + But-2-enoyl-[acyl-carrier protein] -> NAD + Butyryl-ACP  (cytosol)
   Genes: EA94_RS07885
   KEGG R04429; MetaNetX MNXR108883

16. rxn07579, EC 1.3.1.-, 1.3.1.9
   NADH + H+ + (2E)-Octadecenoyl-[acp] <-> NAD + Stearoyl-[acyl-carrier protein]  (cytosol)
   Genes: EA94_RS07885
   KEGG R07765; MetaNetX MNXR111353

17. Octanoyl-[acyl-carrier protein]:malonyl-CoA C-acyltransferase(decarboxylating, oxoacyl- and enoyl-reducing), EC 2.3.1.86, 1.3.1.9
   NADH + H+ + (2E)-Octenoyl-[acp] -> NAD + Octanoyl-ACP  (cytosol)
   Genes: EA94_RS07885
   KEGG R04958; MetaNetX MNXR109249

18. Acetyl-CoA:carbon-dioxide ligase (ADP-forming), EC 6.4.1.2
   ATP + Acetyl-CoA + H2CO3 <-> ADP + Phosphate + H+ + Malonyl-CoA  (cytosol)
   Genes: EA94_RS14180
   Rhea 11309, 11311; KEGG R00742; MetaNetX MNXR95219

19. Hexadecanoyl-[acyl-carrier protein]:malonyl-CoA C-acyltransferase(decarboxylating, oxoacyl- and enoyl-reducing), EC 2.3.1.86, 1.3.1.9
   NADH + H+ + (2E)-Hexadecenoyl-[acp] -> NAD + hexadecanoyl-acp  (cytosol)
   Genes: EA94_RS07885
   KEGG R04969; MetaNetX MNXR109258

20. Tetradecanoyl-[acyl-carrier protein]:malonyl-CoA C-acyltransferase(decarboxylating, oxoacyl- and enoyl-reducing), EC 2.3.1.86, 1.3.1.9
   NAD + Myristoyl-ACP <-> NADH + 2 H+ + (2E)-Tetradecenoyl-[acp]  (cytosol)
   Genes: EA94_RS07885
   KEGG R04966; MetaNetX MNXR109255

21. (3R)-3-Hydroxypalmitoyl-[acyl-carrier-protein] hydro-lyase, EC 2.3.1.86, 4.2.1.59, 4.2.1.61, 2.3.1.85
   H2O + (2E)-Tetradecenoyl-[acp] -> HMA  (cytosol)
   KEGG R04568; MetaNetX MNXR94879

22. Hexanoyl-[acyl-carrier protein]:malonyl-CoA C-acyltransferase(decarboxylating, oxoacyl- and enoyl-reducing), EC 2.3.1.86, 1.3.1.9
   NADH + H+ + (2E)-Hexenoyl-[acp] -> NAD + Hexanoyl-ACP  (cytosol)
   Genes: EA94_RS07885
   KEGG R04955; MetaNetX MNXR109246